One subsystem of SRR9221950.asm1 (Gibbons-Lab/2021_microbiome_course_data), a genome-scale metabolic model of an organism or community that the file does not name: 4 reactions and 5 genes.
The model file names no subsystems; reactions are grouped by the subsystem or pathway that their identifiers have in BiGG, VMH, KEGG or MetaCyc, so a group may be only a fragment of its pathway.

1. Dihydrodipicolinate reductase (NADH) reversible, EC 1.3.1.26
   2,3-Dihydrodipicolinate + H+ + Nicotinamide adenine dinucleotide - reduced → Nicotinamide adenine dinucleotide + 2,3,4,5-Tetrahydrodipicolinate  (cytosol)
   Genes: k79_101_13

2. L-2,3,4,5-tetrahydrodipicolinate N2-acetyltransferase, EC 2.3.1.-, 2.3.1.89
   Acetyl-CoA + H2O + 2,3,4,5-Tetrahydrodipicolinate ⇌ Coenzyme A + N-Acetyl-L-2-amino-6-oxopimelate  (cytosol)
   Genes: k79_101_12

3. E N-acetyl-L,L-diaminopimelate aminotransferase, EC 2.6.1.-
   L-Glutamate + N-Acetyl-L-2-amino-6-oxopimelate ⇌ 2-Oxoglutarate + N6-Acetyl-LL-2,6-diaminoheptanedioate  (cytosol)
   Genes: k79_129_12

4. N-acetyl-L,L-diaminopimelate deacetylase, EC 3.5.1.47
   H2O + N6-Acetyl-LL-2,6-diaminoheptanedioate ⇌ LL-2,6-Diaminoheptanedioate + Acetate  (cytosol)
   Genes: k79_144_3 or k79_54_128

Genes: k79_129_12, k79_144_3, k79_54_128, k79_101_13, k79_101_12

Subsystem: Lysine biosynthesis